One subsystem of AGORA2 Shigella sonnei 4822 66, a genome-scale metabolic model of Shigella sonnei 4822 66, version 2.01: 13 reactions and 12 genes.

1. N-Acetylneuraminate lyase, EC 4.1.3.3
   N-acetylneuraminate => N-acetyl-D-mannosamine + Pyruvate  (cytosol)
   Genes: BD96_RS05920
   Rhea 23299; KEGG R01811; MetaNetX MNXR95296

2. N-Acetyl-D-Mannosamine Kinase, EC 2.7.1.60
   N-acetyl-D-mannosamine + ATP => N-acetyl-D-mannosamine 6-phosphate(2-) + ADP + H+  (cytosol)
   Genes: BD96_RS05935
   Rhea 25256; KEGG R02705; MetaNetX MNXR95805

3. N-acetylmannosamine 6-phosphate epimerase, EC 5.1.3.9
   N-acetyl-D-mannosamine 6-phosphate(2-) <=> N-acetyl-D-glucosamine 6-phosphate(2-)  (cytosol)
   Genes: BD96_RS05930
   MetaNetX MNXR81674

4. N-Acetylglucosamine-6-Phosphate Deacetylase, EC 3.5.1.25
   N-acetyl-D-glucosamine 6-phosphate(2-) + H2O => Acetate + D-Glucosamine 6-phosphate  (cytosol)
   Genes: BD96_RS17670
   Rhea 22939; KEGG R02059; MetaNetX MNXR95528

5. Glucosamine-6-Phosphate Deaminase, EC 3.5.99.6
   D-Glucosamine 6-phosphate + H2O => D-Fructose 6-phosphate + Ammonium  (cytosol)
   Genes: BD96_RS17665
   Rhea 12175; KEGG R00765; MetaNetX MNXR99905

6. Glutamine-Fructose-6-Phosphate Transaminase, EC 2.6.1.16
   D-Fructose 6-phosphate + L-glutamine => D-Glucosamine 6-phosphate + L-glutamate  (cytosol)
   Genes: 766164.3.4068.peg
   MetaNetX MNXR100107

7. UDP-N-acetyl-D-glucosamine 2-epimerase (Hydrolysis), EC 3.2.1.183, 5.1.3.14, 5.1.3.7
   H2O + UDP-N-acetyl-alpha-D-glucosamine(2-) <=> N-acetyl-D-mannosamine + H+ + UDP  (cytosol)
   Genes: BD96_RS03045
   KEGG R00414; MetaNetX MNXR105025

8. UDP-N-Acetylglucosamine Diphosphorylase, EC 2.7.7.23
   N-Acetyl-D-glucosamine 1-phosphate + H+ + UTP => Diphosphate + UDP-N-acetyl-alpha-D-glucosamine(2-)  (cytosol)
   Genes: 766164.3.4067_5_4.peg
   MetaNetX MNXR105033

9. UDP-N-acetylglucosamine 2-epimerase, EC 5.1.3.14
   UDP-N-acetyl-alpha-D-glucosamine(2-) <=> UDP-N-acetyl-D-mannosamine  (cytosol)
   Genes: BD96_RS03045
   MetaNetX MNXR55976

10. UDP-N-acetyl-D-mannosamine oxidoreductase, EC 1.1.1.336
   H2O + 2 NAD+ + UDP-N-acetyl-D-mannosamine => 3 H+ + 2 NADH + UDP-N-acetyl-D-mannosaminouronate  (cytosol)
   Genes: BD96_RS03040
   MetaNetX MNXR55975

11. UDP-N-Acetylglucosamine 4-Epimerase, EC 5.1.3.7
   UDP-N-acetyl-alpha-D-glucosamine(2-) <=> UDP-N-acetyl-D-galactosamine(2-)  (cytosol)
   Genes: BD96_RS17500 or BD96_RS17500
   MetaNetX MNXR55978

12. UDP-N-acetylglucosamine acyltransferase, EC 2.3.1.129
   (R)-3-Hydroxytetradecanoyl-[acyl-carrier protein] + UDP-N-acetyl-alpha-D-glucosamine(2-) <=> acyl carrier protein + UDP-3-O-(3-hydroxytetradecanoyl)-N-acetylglucosamine  (cytosol)
   Genes: BD96_RS20065
   MetaNetX MNXR38095

13. UDP-N-acetylglucosamine 1-carboxyvinyltransferase (EC 2.5.1.7)
   Phosphoenolpyruvate + UDP-N-acetyl-alpha-D-glucosamine(2-) <=> phosphate + UDP-N-acetyl-3-O-(1-carboxyvinyl)-D-glucosamine  (cytosol)
   Genes: BD96_RS06055
   MetaNetX MNXR55980

Genes: BD96_RS05920, BD96_RS17670, BD96_RS05930, BD96_RS05935, BD96_RS17665, 766164.3.4068.peg, BD96_RS03040, BD96_RS03045, BD96_RS17500, BD96_RS20065, BD96_RS06055, 766164.3.4067_5_4.peg

Subsystem: Aminosugar metabolism